Folate metabolism in Streptococcus pneumoniae EU NP04
Subsystem of AGORA2 Streptococcus pneumoniae EU NP04, a genome-scale metabolic model of Streptococcus pneumoniae EU NP04, version 2.01. It holds 23 reactions and 17 genes.

1. 4-amino-4-deoxychorismate synthase, EC 2.6.1.85
   chorismate + L-glutamine → 4-amino-4-deoxychorismate + L-glutamate  (cytosol)
   Genes: 760880.3.1833_21.peg or 760880.3.721_22.peg

2. 4-aminobenzoate synthase, EC 4.1.3.38
   4-amino-4-deoxychorismate → 4-Aminobenzoate + H+ + Pyruvate  (cytosol)
   Genes: 760880.3.721_22.peg

3. dihydropteroate synthase, EC 2.5.1.15
   2-Amino-4-hydroxy-6-hydroxymethyl-7,8-dihydropteridine + 4-Aminobenzoate → Dihydropteroate + H2O  (cytosol)
   Genes: CN48_RS05225

4. dihydrofolate synthase, EC 6.3.2.12
   ATP + Dihydropteroate + L-glutamate → ADP + 7,8-Dihydrofolate + H+ + phosphate  (cytosol)
   Genes: 760880.3.293_11_19.peg or 760880.3.388_11_19.peg

5. dihydrofolate reductase, EC 1.5.1.3
   7,8-Dihydrofolate + NADP+ ⇌ Folate + NADPH  (cytosol)
   Genes: CN48_RS10955

6. Dihydrofolate Reductase, EC 1.5.1.3
   7,8-Dihydrofolate + H+ + NADPH ⇌ NADP+ + 5,6,7,8-Tetrahydrofolate  (cytosol)
   Genes: 760880.3.1595_12.peg

7. TetrahydrofolateL-glutamate gamma-ligase (ADP-forming), EC 6.3.2.17
   ATP + L-glutamate + 5,6,7,8-Tetrahydrofolate → ADP + H+ + phosphate + Tetrahydrofolyl-[Glu](2)  (cytosol)
   Genes: 760880.3.293_11_19.peg or 760880.3.388_11_19.peg

8. Formate-Tetrahydrofolate Ligase, EC 6.3.2.17
   ATP + Formate + 5,6,7,8-Tetrahydrofolate → 10-Formyltetrahydrofolate + ADP + phosphate  (cytosol)
   Genes: CN48_RS09415

9. Folylpolyglutamate Synthetase (10Fthf), EC 6.3.2.17
   10-Formyltetrahydrofolate + ATP + 4 L-glutamate → 10-formyltetrahydrofolate-[Glu](5) + ADP + 3 H2O + H+ + phosphate  (cytosol)
   Genes: (CN48_RS04770 or CN48_RS05230) and (CN48_RS04770 or CN48_RS05230)

10. Methenyltetrahydrofolate Cyclohydrolase, EC 3.5.4.9
   H2O + 5,10-Methenyltetrahydrofolate ⇌ 10-Formyltetrahydrofolate + H+  (cytosol)
   Genes: CN48_RS09415 or (CN48_RS07590 and CN48_RS07590)

11. dihydropteroate synthase, EC 2.5.1.15
   2-Amino-4-hydroxy-6-hydroxymethyl-7,8-dihydropteridine diphosphate + 4-Aminobenzoate → Dihydropteroate + Diphosphate  (cytosol)
   Genes: 760880.3.387.peg

12. Meso-diaminopimelate D-dehydrogenase, EC 1.4.1.16
   meso-2,6-Diaminoheptanedioate + H2O + NADP+ ⇌ H+ + L-2-Amino-6-oxopimelate + NADPH + Ammonium  (cytosol)
   Genes: 760880.3.34.peg

13. Dihydroneopterin triphosphate pyrophosphatase, EC 3.6.1.-
   7,8-dihydroneopterin 3-triphosphate(4-) + H2O → Dihydroneopterin monophosphate + H+ + Diphosphate  (cytosol)

14. Dihydroneopterin monophosphate dephosphorylase, EC 3.6.1.-
   Dihydroneopterin monophosphate + H2O → Dihydroneopterin + phosphate  (cytosol)

15. dihydroneopterin aldolase, EC 4.1.2.25
   Dihydroneopterin → 2-Amino-4-hydroxy-6-hydroxymethyl-7,8-dihydropteridine + glycolaldehyde  (cytosol)
   Genes: 760880.3.391_7.peg

16. 2-amino-4-hydroxy-6-hydroxymethyldihydropteridine diphosphokinase, EC 2.7.6.3
   2-Amino-4-hydroxy-6-hydroxymethyl-7,8-dihydropteridine + ATP → 2-Amino-4-hydroxy-6-hydroxymethyl-7,8-dihydropteridine diphosphate + AMP + H+  (cytosol)
   Genes: 760880.3.391_7.peg

17. 5-Formethyltetrahydrofolate Cyclo-Ligase, EC 6.3.3.2
   5-formyltetrahydrofolate(2-) + ATP → ADP + 5,10-Methenyltetrahydrofolate + phosphate  (cytosol)
   Genes: CN48_RS13175

18. Methylenetetrahydrofolate Dehydrogenase (NADP), EC 1.5.1.5
   5,10-Methylenetetrahydrofolate + NADP+ ⇌ 5,10-Methenyltetrahydrofolate + NADPH  (cytosol)
   Genes: CN48_RS07590 and CN48_RS07590

19. methylenetetrahydrofolate reductase NADPH2, EC 1.5.1.20
   5-Methyltetrahydrofolate + NADP+ ⇌ 2 H+ + 5,10-Methylenetetrahydrofolate + NADPH  (cytosol)
   Genes: CN48_RS06430

20. GTP 7, 8-8, 9-Dihydrolase, EC 3.5.4.16
   GTP + H2O → Formamidopyrimidine nucleoside triphosphate  (cytosol)
   Genes: CN48_RS05235

21. Formamidopyrimidine Nucleoside Triphosphate 7, 8-8, 9-Dihydrolase, EC 3.5.4.16
   Formamidopyrimidine nucleoside triphosphate + H2O → 2,5-Diaminopyrimidine nucleoside triphosphate + Formate + H+  (cytosol)
   Genes: CN48_RS05235

22. GTP 7, 8-8, 9-Dihydrolase, EC 3.5.4.16
   2,5-Diaminopyrimidine nucleoside triphosphate → 2,5-Diamino-6-(5-triphosphoryl-3,4-trihydroxy-2-oxopentyl)- amino-4-oxopyrimidine  (cytosol)
   Genes: CN48_RS05235

23. 2-Amino-4-Hydroxy-6- (Erythro-1, 2, 3-Trihydroxypropyl) Dihydropteridine Triphosphate 7, 8-8, 9-Dihydrolase, EC 3.5.4.16
   7,8-dihydroneopterin 3-triphosphate(4-) + H2O → 2,5-Diamino-6-(5-triphosphoryl-3,4-trihydroxy-2-oxopentyl)- amino-4-oxopyrimidine  (cytosol)
   Genes: CN48_RS05235